Organism: Bos taurus
Category: Metabolite Pathway / Metabolic
Propagated by homology from SMP0022276

Summary
A triglyceride (TG, triacylglycerol, TAG, or triacylglyceride) is an ester derived from glycerol and three fatty acids. Triglycerides are the main constituents of body fat in humans and other animals, as well as vegetable fat. They are also present in the blood to enable the bidirectional transference of adipose fat and blood glucose from the liver, and are a major component of human skin oils. (Wikipedia) De novo biosynthesis of triglycerides is also known as the phosphatidic acid pathway, and it is mainly associated with the liver and adipose tissue. All membrane-localized enzymes are coloured dark green in the image. First, dihydroxyacetone phosphate (or glycerone phosphate) from glycolysis is used by the cytosolic enzyme glycerol-3-phosphate dehydrogenase [NAD(+)] to synthesize sn-glycerol 3-phosphate. Second, the mitochondrial outer membrane enzyme glycerol-3-phosphate acyltransferase esterifies an acyl-group to the sn-1 position of sn-glycerol 3-phosphate to form 1-acyl-sn-glycerol 3-phosphate (lysophosphatidic acid or LPA). The next three steps are localized to the endoplasmic reticulum membrane. The enzyme 1-acyl-sn-glycerol-3-phosphate acyltransferase converts LPA into phosphatidic acid (1,2-diacyl-sn-glycerol 3-phosphate) by esterifying an acyl-group to the sn-2 position of the glycerol backbone. Next, magnesium-dependent phosphatidate phosphatase catalyzes the conversion of phosphatidic acid into diacylglycerol. Last, the enzyme diacylglycerol O-acyltransferase synthesizes triacylglycerol from diacylglycerol and a fatty acyl-CoA.

Reactions among these elements
1. Dihydroxyacetone phosphate + NADH => Glycerol 3-phosphate + NAD; catalysed by Glycerol-3-phosphate dehydrogenase [NAD(+)], cytoplasmic (GPD1)
2. Oleoyl-CoA + Glycerol 3-phosphate => Coenzyme A + LysoPA(18:1(9Z)/0:0); catalysed by Glycerol-3-phosphate acyltransferase (GNPAT), glycerol-3-phosphate acyltransferase
3. LysoPA(18:1(9Z)/0:0) + Palmitoleyl-CoA => Coenzyme A + PA(18:1(9Z)/16:1(9Z)); catalysed by 1-Acyl-sn-glycerol-3-phosphate acyltransferase
4. PA(18:1(9Z)/16:1(9Z)) + Water => DG(18:1(9Z)/16:1(9Z)/0:0) + Phosphate; catalysed by Phosphatidate phosphatase
5. DG(18:1(9Z)/16:1(9Z)/0:0) + Eicosatetraenoyl-CoA => TG(18:1(9Z)/16:1(9Z)/20:4(8Z,11Z,14Z,17Z)) + Coenzyme A; catalysed by Diacylglycerol O-acyltransferase

Proteins
Glycerol-3-phosphate dehydrogenase [NAD(+)], cytoplasmic (GPD1, Q5EA88)

Metabolites
Coenzyme A; DG(18:1(9Z)/16:1(9Z)/0:0); Dihydroxyacetone phosphate; Eicosatetraenoyl-CoA; Glycerol 3-phosphate; Hydrogen Ion; LysoPA(18:1(9Z)/0:0); NAD; NADH; Oleoyl-CoA; PA(18:1(9Z)/16:1(9Z)); Palmitoleyl-CoA; Phosphate; TG(18:1(9Z)/16:1(9Z)/20:4(8Z,11Z,14Z,17Z)); Water

References
PMID 16305752, PMID 16276094, PMID 11860120, PMID 19393038, PMID 11827942, PMID 12077321

Pathway: De Novo Triacylglycerol Biosynthesis TG(18:1(9Z)/16:1(9Z)/20:4(8Z,11Z,14Z,17Z)) (SMP0155099)